One subsystem of AGORA2 Escherichia coli 96 0428, a genome-scale metabolic model of Escherichia coli 96 0428, version 2.01: 4 reactions and 8 genes.

reaction | equation | compartment | EC | gene rule | PMID
geranyl-diphosphate diphosphate-lyase [(3R)-linalool-forming] | Geranyl diphosphate + Water ⇌ (3R)-Linalool + Diphosphate | cytosol | - | BE38_RS18250 or WP_000424181.1 | -
geranial:NAD+ oxidoreductase | Water + Nicotinamide adenine dinucleotide + trans-Citral ⇌ Geranic acid + 2 proton + Nicotinamide adenine dinucleotide - reduced | cytosol | - | WP_000799956.1 or BE38_RS04600 | -
3-hydroxy-5-methylhex-4-enoyl-CoA:NAD+ oxidoreductase | 3-Hydroxy-5-methylhex-4-enoyl-CoA + Nicotinamide adenine dinucleotide ⇌ 5-Methyl-3-oxo-4-hexenoyl-CoA + proton + Nicotinamide adenine dinucleotide - reduced | cytosol | - | BE38_RS02135 or BE38_RS09655 | -
3-hydroxy-3-(4-methylpent-3-en-1-yl)glutaryl-CoA acetate-lyase | 3-Hydroxy-3-(4-methylpent-3-en-1-yl)glutaryl-CoA ⇌ 7-Methyl-3-oxo-6-octenoyl-CoA + Acetate | cytosol | - | WP_000224714.1 or BE38_RS05480 | -

Genes: BE38_RS18250, WP_000424181.1, WP_000799956.1, BE38_RS04600, BE38_RS02135, BE38_RS09655, WP_000224714.1, BE38_RS05480

Subsystem: Geraniol degradation